Organism: Saccharomyces cerevisiae S288C
Source: YMDB

Reactions of these enzymes among the pathway's metabolites
1. PA(14:1(11Z)/15:1(11Z)) + Hydrogen Ion + Cytidine triphosphate => Pyrophosphate + CDP-DG(14:1(11Z)/15:1(11Z)); enzyme: Phosphatidate cytidylyltransferase (CDS1), Phosphatidate cytidylyltransferase, mitochondrial (TAM41)
2. CDP-DG(14:1(11Z)/15:1(11Z)) + Glycerol 3-phosphate => PGP(16:0/16:0) + Hydrogen Ion + Cytidine monophosphate; enzyme: CDP-diacylglycerol--glycerol-3-phosphate 3-phosphatidyltransferase (PGS1)
3. PGP(16:0/16:0) + water => phosphate + PG(16:0/16:0); enzyme: Phosphatidylglycerophosphatase GEP4, mitochondrial (GEP4)
4. PG(16:0/16:0) + CDP-DG(15:1(9Z)/28:1(9Z)) => Cytidine monophosphate + Hydrogen Ion + CL(14:1(11Z)/15:1(11Z)/15:1(9Z)/28:1(9Z)); enzyme: Cardiolipin synthase (CRD1)
5. CL(14:1(11Z)/15:1(11Z)/15:1(9Z)/28:1(9Z)) => 1-MLCL(0:0/16:0/16:0/16:0); enzyme: Cld1p (N1P9W4)
6. 2-MLCL(16:0/16:0/16:0/0:0) => CL(14:1(11Z)/15:1(11Z)/15:1(9Z)/28:1(9Z)); enzyme: Taz1p (N1NWI7)

Proteins
Probable 1-acyl-sn-glycerol-3-phosphate acyltransferase (SLC1, YDL052C, P33333); Glycerol-3-phosphate O-acyltransferase 1 (GPT1, YBL011W, P32784); Glycerol-3-phosphate O-acyltransferase 2 (GPT2, YKR067W, P36148); Lysophospholipid acyltransferase (ALE1, YOR175C, Q08548); CDP-diacylglycerol--glycerol-3-phosphate 3-phosphatidyltransferase (PGS1, YCL004W, P25578); Phosphatidate cytidylyltransferase (CDS1, YBR029C, P38221); Cardiolipin synthase (CRD1, YDL142C, Q07560); Lipase 5 (TGL5, YOR081C, Q12043); Lipase 4 (TGL4, YKR089C, P36165); Phosphatidylglycerophosphatase GEP4, mitochondrial (GEP4, YHR100C, P38812); Taz1p (N1NWI7); Cld1p (N1P9W4); Mitochondrial distribution and morphology protein 35 (MDM35, YKL053C-A, O60200); Mitochondrial distribution and morphology protein 10 (MDM10, YAL010C, P18409); Maintenance of mitochondrial morphology protein 1 (MMM1, YLL006W, P41800); Mitochondrial distribution and morphology protein 34 (MDM34, YGL219C, P53083); Phosphatidate cytidylyltransferase, mitochondrial (TAM41, YGR046W, P53230); Protein UPS1, mitochondrial (UPS1, YLR193C, Q05776); Lysophosphatidic acid:oleoyl-CoA acyltransferase 1 (LOA1, YPR139C, Q06508); Mitochondrial distribution and morphology protein 12 (MDM12, YOL009C, Q92328)

Metabolites
Coenzyme A; Glycerol 3-phosphate; Pyrophosphate; LPA(16:0/0:0); Cytidine triphosphate; Palmityl-CoA; Dihydroxyacetone phosphate; Cytidine monophosphate; NADPH; NADP; hexadec-2-enoyl-CoA; palmitoyl-CoA; hydron; water; phosphate; PA(16:0/16:1(9Z)); CL(14:1(11Z)/15:1(11Z)/15:1(9Z)/28:1(9Z)); 1-MLCL(0:0/16:0/16:0/16:0); 2-MLCL(16:0/16:0/16:0/0:0); CDP-DG(14:1(11Z)/15:1(11Z)); CDP-DG(15:1(9Z)/28:1(9Z)); PA(14:1(11Z)/15:1(11Z)); PGP(16:0/16:0); PG(16:0/16:0); Glycerone phosphate

Pathway: Cardiolipin Biosynthesis CL(14:1(11Z)/15:1(11Z)/15:1(9Z)/28:1(9Z)) (PW009834)